Pathway: RNA polymerase - Leishmania sp. Ghana 2012 LV757
KEGG pathway leis03020
Organism: Leishmania sp. Ghana 2012 LV757 (Eukaryotes > Protists > Euglenozoa > Kinetoplasts)
Projected from a reference pathway through KEGG orthologs, so not all of it need apply to this organism.
Class: Genetic Information Processing > Transcription

[Genes]
  GH5_06227 (94181550): DNA-directed RNA polymerase I subunit RPA1 [K02999; EC 2.7.7.6]
  GH5_04270 (94179714): DNA-directed RNA polymerase I subunit RPA2 [K03002; EC 2.7.7.6]
  GH5_01623 (94177203): DNA-directed RNA polymerase II subunit RPB1 [K03006; EC 2.7.7.6]
  GH5_01639 (94177217): DNA-directed RNA polymerase II subunit RPB1 [K03006; EC 2.7.7.6]
  GH5_01652 (94177229): DNA-directed RNA polymerase II subunit RPB1 [K03006; EC 2.7.7.6]
  GH5_04347 (94179786): DNA-directed RNA polymerases I, II, and III subunit RPABC5 [K03007]
  GH5_07851 (94183077): DNA-directed RNA polymerases I, II, and III subunit RPABC5 [K03007]
  GH5_04629 (94180058): DNA-directed RNA polymerase II subunit RPB11 [K03008]
  GH5_01360 (94176963): DNA-directed RNA polymerase II subunit RPB2 [K03010; EC 2.7.7.6]
  GH5_03580 (94179057): DNA-directed RNA polymerase II subunit RPB3 [K03011]
  GH5_07094 (94182360): DNA-directed RNA polymerases I, II, and III subunit RPABC1 [K03013]
  GH5_01841 (94177396): DNA-directed RNA polymerases I, II, and III subunit RPABC2 [K03014]
  GH5_03092 (94178584): DNA-directed RNA polymerase II subunit RPB7 [K03015]
  GH5_03945 (94179401): DNA-directed RNA polymerases I, II, and III subunit RPABC3 [K03016]
  GH5_03872 (94179329): DNA-directed RNA polymerase II subunit RPB9 [K03017]
  GH5_01786 (94177347): DNA-directed RNA polymerase III subunit RPC1 [K03018; EC 2.7.7.6]
  GH5_07383 (94182638): DNA-directed RNA polymerase III subunit RPC11 [K03019]
  GH5_04092 (94179543): DNA-directed RNA polymerases I and III subunit RPAC2 [K03020]
  GH5_05908 (94181256): DNA-directed RNA polymerase III subunit RPC2 [K03021; EC 2.7.7.6]
  GH5_07408 (94182661): DNA-directed RNA polymerases I and III subunit RPAC1 [K03027]
